# Cardiolipin Biosynthesis CL(i-12:0/i-19:0/20:0/20:0) (PW552662)

Organism: Mus musculus
Category: Metabolic
Propagated by homology from PW490546

## Description
Cardiolipin (CL) is an important component of the inner mitochondrial membrane where it constitutes about 20% of the total lipid composition. It is essential for the optimal function of numerous enzymes that are involved in mitochondrial energy metabolism (Wikipedia). Cardiolipin biosynthesis occurs mainly in the mitochondria, but there also exists an alternative synthesis route for CDP-diacylglycerol that takes place in the endoplasmic reticulum. This second route may supplement this pathway. All membrane-localized enzymes are coloured dark green in the image. First, dihydroxyacetone phosphate (or glycerone phosphate) from glycolysis is used by the cytosolic enzyme glycerol-3-phosphate dehydrogenase [NAD(+)] to synthesize sn-glycerol 3-phosphate. Second, the mitochondrial outer membrane enzyme glycerol-3-phosphate acyltransferase esterifies an acyl-group to the sn-1 position of sn-glycerol 3-phosphate to form 1-acyl-sn-glycerol 3-phosphate (lysophosphatidic acid or LPA). Third, the enzyme 1-acyl-sn-glycerol-3-phosphate acyltransferase converts LPA into phosphatidic acid (PA or 1,2-diacyl-sn-glycerol 3-phosphate) by esterifying an acyl-group to the sn-2 position of the glycerol backbone. PA is then transferred to the inner mitochondrial membrane to continue cardiolipin synthesis. Fourth, magnesium-dependent phosphatidate cytidylyltransferase catalyzes the conversion of PA into CDP-diacylglycerol. Fifth, CDP-diacylglycerol--glycerol-3-phosphate 3-phosphatidyltransferase synthesizes phosphatidylglycerophosphate (PGP). Sixth, phosphatidylglycerophosphatase and protein-tyrosine phosphatase dephosphorylates PGP to form phosphatidylglycerol (PG). Last, cardiolipin synthase catalyzes the synthesis of cardiolipin by transferring a phosphatidyl group from a second CDP-diacylglycerol to PG. It requires a divalent metal cation cofactor.

## Proteins
Glycerol-3-phosphate dehydrogenase [NAD(+)], cytoplasmic (Gpd1, P13707); Glycerol-3-phosphate dehydrogenase [NAD(+)], cytoplasmic (Gpd1, Q5DTS5); 1-Acyl-sn-glycerol-3-phosphate acyltransferase epsilon (Agpat5, Q9D1E8); 1-acyl-sn-glycerol-3-phosphate acyltransferase epsilon (Agpat5, Q8CGN6); Phosphatidate cytidylyltransferase 2 (Cds2, Q99L43); Phosphatidate cytidylyltransferase 2 (Cds2, Q6NSU1); CDP-diacylglycerol--glycerol-3-phosphate 3-phosphatidyltransferase, mitochondrial (Pgs1, Q8BHF7); CDP-diacylglycerol--glycerol-3-phosphate 3-phosphatidyltransferase, mitochondrial (Pgs1, Q8R4R7); Phosphatidylglycerophosphatase and protein-tyrosine phosphatase 1 (Ptpmt1, Q66GT5); Phosphatidylglycerophosphatase and protein-tyrosine phosphatase 1 (Ptpmt1, Q9D622); Glycerol-3-phosphate acyltransferase; Cardiolipin synthase

## Genes in the diagram
Gpam, Crls1

## Metabolites
CDP-DG(20:0/20:0); CDP-DG(i-12:0/i-19:0); Coenzyme A; Cytidine monophosphate; Cytidine triphosphate; Dihydroxyacetone phosphate; Glycerol 3-phosphate; Hydrogen Ion; Isododecanoyl-CoA; Isononadecanoyl-CoA; LysoPA(i-12:0/0:0); NAD; NADH; PA(i-12:0/i-19:0); PG(16:0/16:0); PGP(i-12:0/i-19:0); Phosphate; Pyrophosphate; Water

## Reactions among these elements
1. Dihydroxyacetone phosphate + NADH => Glycerol 3-phosphate + NAD; enzyme: Glycerol-3-phosphate dehydrogenase [NAD(+)], cytoplasmic (Gpd1)
2. Isododecanoyl-CoA + Glycerol 3-phosphate => Coenzyme A + LysoPA(i-12:0/0:0); enzyme: Glycerol-3-phosphate acyltransferase
3. LysoPA(i-12:0/0:0) + Isononadecanoyl-CoA => PA(i-12:0/i-19:0) + Coenzyme A; enzyme: 1-Acyl-sn-glycerol-3-phosphate acyltransferase epsilon
4. Cytidine triphosphate + PA(i-12:0/i-19:0) => Pyrophosphate + CDP-DG(i-12:0/i-19:0); enzyme: Phosphatidate cytidylyltransferase 2
5. CDP-DG(i-12:0/i-19:0) + Glycerol 3-phosphate => PGP(i-12:0/i-19:0) + Cytidine monophosphate; enzyme: CDP-diacylglycerol--glycerol-3-phosphate 3-phosphatidyltransferase, mitochondrial